Glycolysis/gluconeogenesis in Escherichia coli p0305293 9
Subsystem of AGORA2 Escherichia coli p0305293 9, a genome-scale metabolic model of Escherichia coli p0305293 9, version 2.01. It holds 33 reactions and 41 genes.

1. 6-phospho-beta-glucosidase, EC 3.2.1.86
   H2O + Salicin 6-phosphate => 2-(Hydroxymethyl)phenol + D-Glucose 6-phosphate  (cytosol)
   Genes: ECP03052939_RS19695 or ECP03052939_RS15175 or ECP03052939_RS08235
   MetaNetX MNXR68225

2. alpha-D-Glucose 6-phosphate ketol-isomerase, EC 5.3.1.9
   D-Glucose 6-phosphate <=> beta-D-glucose 6-phosphate  (cytosol)
   Genes: ECP03052939_RS21295
   MetaNetX MNXR69084

3. beta-D-Glucose 6-phosphate ketol-isomerase, EC 5.3.1.9
   beta-D-glucose 6-phosphate <=> D-Fructose 6-phosphate  (cytosol)
   Genes: ECP03052939_RS21295
   MetaNetX MNXR82946

4. Phosphofructokinase, EC 2.7.1.11
   ATP + D-Fructose 6-phosphate => ADP + D-Fructose 1,6-bisphosphate + H+  (cytosol)
   Genes: 1116097.3.1808_23.peg or 1116097.3.4027_22.peg
   MetaNetX MNXR102507

5. Fructose-Bisphosphate Aldolase, EC 4.1.2.13
   D-Fructose 1,6-bisphosphate <=> Dihydroxyacetone phosphate + Glyceraldehyde 3-phosphate  (cytosol)
   Genes: 1116097.3.2187_4.peg or 1116097.3.2960_5.peg
   Rhea 14732; KEGG R01068; MetaNetX MNXR99459

6. Triose-Phosphate Isomerase, EC 5.3.1.1
   Dihydroxyacetone phosphate <=> Glyceraldehyde 3-phosphate  (cytosol)
   Genes: 1116097.3.4032_45.peg
   KEGG R01015; MetaNetX MNXR104918

7. Glyceraldehyde-3-Phosphate Dehydrogenase, EC 1.2.1.12, 1.2.1.59
   Glyceraldehyde 3-phosphate + NAD+ + phosphate <=> 3-Phospho-D-glyceroyl phosphate + H+ + NADH  (cytosol)
   Genes: 1116097.3.1470_11.peg
   Rhea 10303; KEGG R01061; MetaNetX MNXR100040

8. Acylphosphatase, EC 3.6.1.7
   3-Phospho-D-glyceroyl phosphate + H2O => 3-Phospho-D-glycerate + H+ + phosphate  (cytosol)
   Genes: ECP03052939_RS05025
   KEGG R01515; MetaNetX MNXR95410

9. Phosphoglycerate Kinase, EC 2.7.2.3
   3-Phospho-D-glycerate + ATP <=> 3-Phospho-D-glyceroyl phosphate + ADP  (cytosol)
   Genes: 1116097.3.2961_30.peg
   Rhea 14804; KEGG R01512; MetaNetX MNXR102538

10. Phosphoglycerate Mutase, EC 5.4.2.1, 5.4.2.11, 5.4.2.12
   D-Glycerate 2-phosphate <=> 3-Phospho-D-glycerate  (cytosol)
   Genes: 1116097.3.4527_33.peg or 1116097.3.700_33.peg
   Rhea 15904; KEGG R01518; MetaNetX MNXR102547

11. Fructose-Bisphosphatase, EC 3.1.3.11
   D-Fructose 1,6-bisphosphate + H2O => D-Fructose 6-phosphate + phosphate  (cytosol)
   Genes: 1116097.3.2970_10.peg or 1116097.3.4038_10.peg or 1116097.3.4369_8.peg
   MetaNetX MNXR99465

12. Glucose-6-Phosphate Isomerase, EC 5.3.1.9
   D-Glucose 6-phosphate <=> D-Fructose 6-phosphate  (cytosol)
   Genes: 1116097.3.4132_27.peg
   MetaNetX MNXR102535

13. phosphoglucomutase, EC 5.4.2.2
   beta D-Glucose 1-phosphate <=> beta-D-glucose 6-phosphate  (cytosol)
   Genes: ECP03052939_RS07290
   MetaNetX MNXR6562

14. Phosphoglucomutase, EC 5.4.2.2, 5.4.2.5, 5.4.2.8
   D-Glucose 1-phosphate <=> D-Glucose 6-phosphate  (cytosol)
   Genes: ECP03052939_RS03305
   KEGG R08639; MetaNetX MNXR102548

15. Salicin 6 phosphate glucohydrolase, EC 3.2.1.86
   H2O + Salicin 6-phosphate => 2-(Hydroxymethyl)phenol + beta-D-glucose 6-phosphate  (cytosol)
   Genes: ECP03052939_RS14205 or (ECP03052939_RS08235 or ECP03052939_RS19695 or ECP03052939_RS15175)
   MetaNetX MNXR54928

16. Arbutin 6-phosphate glucohydrolase, EC 3.2.1.86
   Arbutin 6-phosphate + H2O => D-Glucose 6-phosphate + Hydroquinone  (cytosol)
   Genes: ECP03052939_RS08235 or ECP03052939_RS15175 or ECP03052939_RS19695
   MetaNetX MNXR80352

17. Arbutin 6-phosphate glucohydrolase, EC 3.2.1.86
   Arbutin 6-phosphate + H2O => beta-D-glucose 6-phosphate + Hydroquinone  (cytosol)
   Genes: ECP03052939_RS14205 or (ECP03052939_RS19695 or ECP03052939_RS15175 or ECP03052939_RS08235)
   MetaNetX MNXR79708

18. Acetyl Coenzyme A Synthetase, EC 6.2.1.1
   Acetate + ATP + CoA => Acetyl-CoA + AMP + Diphosphate  (cytosol)
   Genes: ECP03052939_RS21540
   Rhea 23179; KEGG R00235; MetaNetX MNXR95413

19. pyruvate dehydrogenase (dihydrolipoamide) reversible, EC 2.3.1.12
   S-Acetyldihydrolipoamide + CoA <=> Acetyl-CoA + dihydrolipoamide  (cytosol)
   Genes: ECP03052939_RS00555
   MetaNetX MNXR55828

20. pyruvate dehydrogenase (dihydrolipoamide dehydrogenase), EC 1.8.1.4
   dihydrolipoamide + NAD+ => H+ + lipoamide + NADH  (cytosol)
   Genes: ECP03052939_RS00560 or ECP03052939_RS00560 or ECP03052939_RS01495
   MetaNetX MNXR55548

21. alcohol dehydrogenase (ethanol), EC 1.1.1.1, 1.1.1.71
   Ethanol + NAD+ <=> Acetaldehyde + H+ + NADH  (cytosol)
   Genes: ECP03052939_RS07935 or ECP03052939_RS01625 or ECP03052939_RS22640 or ECP03052939_RS06705 or ECP03052939_RS18970
   Rhea 25293; KEGG R00754; MetaNetX MNXR95725

22. 6-phospho-beta-glucosidase, EC 3.2.1.86
   6-Phospho-beta-D-glucosyl-(1,4)-D-glucose + H2O => D-Glucose 6-phosphate + D-glucose  (cytosol)
   Genes: ECP03052939_RS08235 or ECP03052939_RS15175 or ECP03052939_RS19695
   MetaNetX MNXR93692

23. aldose 1-epimerase (glucose), reversible, EC 5.1.3.3
   beta D-glucose <=> D-glucose  (cytosol)
   Genes: ECP03052939_RS03650
   MetaNetX MNXR93728

24. Hexokinase (D-Glucose:ATP), EC 2.7.1.1, 2.7.1.2
   ATP + D-glucose => ADP + D-Glucose 6-phosphate + H+  (cytosol)
   Genes: ECP03052939_RS12710
   Rhea 17828; KEGG R00299; MetaNetX MNXR100612

25. Enolase, EC 4.2.1.11
   D-Glycerate 2-phosphate <=> H2O + Phosphoenolpyruvate  (cytosol)
   Genes: 1116097.3.2819_3.peg
   Rhea 10167; KEGG R00658; MetaNetX MNXR97932

26. Pyruvate Kinase, EC 2.7.1.40
   ADP + H+ + Phosphoenolpyruvate => ATP + Pyruvate  (cytosol)
   Genes: 1116097.3.1759_36.peg or 1116097.3.1951_36.peg
   Rhea 18160; KEGG R00200; MetaNetX MNXR103371

27. L-Lactate Dehydrogenase, EC 1.1.1.27
   L-lactate + NAD+ <=> H+ + NADH + Pyruvate  (cytosol)
   Genes: ECP03052939_RS19075
   Rhea 23447; KEGG R00703; MetaNetX MNXR101040

28. phosphoenolpyruvate synthase, EC 2.7.9.2
   ATP + H2O + Pyruvate => AMP + 2 H+ + Phosphoenolpyruvate + phosphate  (cytosol)
   Genes: ECP03052939_RS09270
   MetaNetX MNXR4414

29. fructose-1-phosphate kinase, EC 2.7.1.56
   ATP + D-Fructose 1-phosphate => ADP + D-Fructose 1,6-bisphosphate + H+  (cytosol)
   Genes: ECP03052939_RS11705 and unknown gene
   MetaNetX MNXR2301

30. Glucose-1-phosphatase, irreversible
   D-Glucose 1-phosphate + H2O => D-glucose + phosphate  (cytosol)
   Genes: ECP03052939_RS05200

31. glucose-1-phosphate adenylyltransferase, EC 2.7.7.27
   ATP + D-Glucose 1-phosphate + H+ => ADP alpha-D-glucoside(2-) + Diphosphate  (cytosol)
   Genes: ECP03052939_RS18195 and unknown gene
   MetaNetX MNXR33815

32. ATPD-glucose 6-phosphotransferase, EC 2.7.1.1
   ATP + beta D-glucose => ADP + beta-D-glucose 6-phosphate + H+  (cytosol)
   Genes: ECP03052939_RS12710
   MetaNetX MNXR5673

33. Phosphofructokinase, EC 2.7.1.11
   ATP + D-Tagatose 6-phosphate => ADP + H+ + D-Tagatose 1,6-biphosphate  (cytosol)
   Genes: (ECP03052939_RS11705 and unknown gene) or ECP03052939_RS20745
   MetaNetX MNXR4173

Genes: ECP03052939_RS19695, ECP03052939_RS15175, ECP03052939_RS08235, ECP03052939_RS14205, ECP03052939_RS21540, ECP03052939_RS05025, ECP03052939_RS07935, ECP03052939_RS01625, ECP03052939_RS22640, ECP03052939_RS06705, ECP03052939_RS18970, 1116097.3.2819_3.peg, 1116097.3.2187_4.peg, 1116097.3.2960_5.peg, 1116097.3.2970_10.peg, 1116097.3.4038_10.peg, 1116097.3.4369_8.peg, ECP03052939_RS11705, ECP03052939_RS05200, ECP03052939_RS21295, ECP03052939_RS03650, 1116097.3.1470_11.peg, ECP03052939_RS18195, ECP03052939_RS12710, ECP03052939_RS19075, ECP03052939_RS00555, ECP03052939_RS00560, ECP03052939_RS01495, 1116097.3.1808_23.peg, 1116097.3.4027_22.peg, ECP03052939_RS20745, 1116097.3.4132_27.peg, 1116097.3.2961_30.peg, 1116097.3.4527_33.peg, 1116097.3.700_33.peg, ECP03052939_RS03305, ECP03052939_RS07290, ECP03052939_RS09270, 1116097.3.1759_36.peg, 1116097.3.1951_36.peg, 1116097.3.4032_45.peg